AGORA2 Enterococcus faecalis UAA823: Pyrimidine synthesis
Organism: Enterococcus faecalis UAA823
22 reactions and 15 genes.

- 2 ATP + L-glutamine + H2O + Bicarbonate → 2 ADP + Carbamoyl phosphate + L-glutamate + 2 H+ + phosphate in the cytosol. Carbamoyl-Phosphate Synthase (Glutamine-Hydrolysing) (EC 6.3.5.5), encoded by 1157370.3.1719_1.peg or 1157370.3.1720_4.peg. Rhea 18636; KEGG R00575; MetaNetX MNXR96485.
- L-aspartate + Carbamoyl phosphate → N-Carbamoyl-L-aspartate + H+ + phosphate in the cytosol. aspartate carbamoyltransferase (EC 2.1.3.2), encoded by 1157370.3.1722_5.peg. Rhea 20016; KEGG R01397; MetaNetX MNXR96080.
- (S)-dihydroorotate + H2O ⇌ N-Carbamoyl-L-aspartate + H+ in the cytosol. Dihydroorotase (EC 3.5.2.3), encoded by 1157370.3.1721_6.peg. Rhea 24299; KEGG R01993; MetaNetX MNXR97428.
- ATP + L-glutamine + H2O + UTP → ADP + CTP + L-glutamate + 2 H+ + phosphate in the cytosol. CTP Synthase (Glutamine) (EC 6.3.4.2), encoded by 1157370.3.1166_19.peg. Rhea 26429; KEGG R00573; MetaNetX MNXR96945.
- (S)-dihydroorotate + Fumarate → Orotate + Succinate in the cytosol. Fumarate dependent DHORD (EC 1.3.98.1), encoded by 1157370.3.284_9.peg.
- Orotate + 5-Phospho-alpha-D-ribose 1-diphosphate → Orotidine 5-phosphate + Diphosphate in the cytosol. Orotidine-5-phosphate pyrophosphate phosphoribosyltransferase (EC 2.4.2.10), encoded by 1157370.3.1715_13.peg. MetaNetX MNXR69599.
- H+ + Orotidine 5-phosphate → CO2 + UMP in the cytosol. Orotidine-5-Phosphate Decarboxylase (EC 4.1.1.23), encoded by 1157370.3.1716_14.peg. Rhea 11599; KEGG R00965; MetaNetX MNXR102190.
- ATP + Uridine → ADP + H+ + UMP in the cytosol. Uridine Kinase (ATP:Uridine) (EC 2.7.1.213, 2.7.1.48), encoded by SC9_RS10230. KEGG R00964; MetaNetX MNXR105162.
- Cytidine + dCTP → CMP + dCDP + H+ in the cytosol. cytidine kinase (dCTP:Cytidine) (EC 2.7.1.48), encoded by SC9_RS10230. MetaNetX MNXR73903.
- Cytidine + dUTP → CMP + dUDP + H+ in the cytosol. cytidine kinase (dUTP:Cytidine) (EC 2.7.1.48), encoded by SC9_RS10230. MetaNetX MNXR73904.
- Cytidine + dATP → CMP + dADP + H+ in the cytosol. cytidine kinase (dATP:Cytidine) (EC 2.7.1.48), encoded by SC9_RS10230. MetaNetX MNXR59265.
- Cytidine + dGTP → CMP + dGDP + H+ in the cytosol. cytidine kinase (dGTP:Cytidine) (EC 2.7.1.48), encoded by SC9_RS10230. MetaNetX MNXR73843.
- Cytidine + dTTP → CMP + dTDP + H+ in the cytosol. cytidine kinase (dTTP:Cytidine) (EC 2.7.1.48), encoded by SC9_RS10230. MetaNetX MNXR73844.
- GTP + Uridine → GDP + H+ + UMP in the cytosol. uridine kinase (GTP:Uridine) (EC 2.7.1.48), encoded by SC9_RS10230. KEGG R00968; MetaNetX MNXR105163.
- ITP(3-) + Uridine → H+ + IDP(3-) + UMP in the cytosol. uridine kinase (ITP:Uridine) (EC 2.7.1.48), encoded by SC9_RS10230. KEGG R00970; MetaNetX MNXR105164.
- Uridine + UTP → H+ + UDP + UMP in the cytosol. uridine kinase (UTP:Uridine) (EC 2.7.1.48), encoded by SC9_RS10230. MetaNetX MNXR73712.
- dCTP + Uridine → dCDP + H+ + UMP in the cytosol. uridine kinase (dCTP:Uridine) (EC 2.7.1.48), encoded by SC9_RS10230. MetaNetX MNXR73895.
- dUTP + Uridine → dUDP + H+ + UMP in the cytosol. uridine kinase (dUTP:Uridine) (EC 2.7.1.48), encoded by SC9_RS10230. MetaNetX MNXR73896.
- dATP + Uridine → dADP + H+ + UMP in the cytosol. uridine kinase (dATP:Uridine) (EC 2.7.1.48), encoded by SC9_RS10230. MetaNetX MNXR59266.
- dGTP + Uridine → dGDP + H+ + UMP in the cytosol. uridine kinase (dGTP:Uridine) (EC 2.7.1.48), encoded by SC9_RS10230. MetaNetX MNXR73814.
- dTTP + Uridine → dTDP + H+ + UMP in the cytosol. uridine kinase (dTTP:Uridine) (EC 2.7.1.48), encoded by SC9_RS10230. MetaNetX MNXR73845.
- alpha-D-Ribose 5-phosphate + uracil ⇌ H2O + Pseudouridine 5-phosphate in the cytosol. yUMP synthetase (EC 4.2.1.70), encoded by (SC9_RS12570 and (SC9_RS05335 or SC9_RS06290)) or (unknown gene and SC9_RS09500 and SC9_RS13795 and SC9_RS14675 and unknown genes. MetaNetX MNXR70083.